Ribosome - Chlamydia trachomatis B/TZ1A828/OT
KEGG pathway ctz03010
Organism: Chlamydia trachomatis B/TZ1A828/OT (Prokaryotes > Bacteria > Chlamydiota > Chlamydia)
Derived from the reference map by orthology, which does not show that the pathway is active here.
Class: Genetic Information Processing > Translation

Genes
  rplA (CTB_3131): LSU ribosomal protein L1P [K02863]
  rplJ (CTB_3121): LSU ribosomal protein L10P [K02864]
  rplK (CTB_3141): LSU ribosomal protein L11P [K02867]
  rplM (CTB_1241): LSU ribosomal protein L13P [K02871]
  rplN (CTB_5211): LSU ribosomal protein L14P [K02874]
  rplO (CTB_5141): LSU ribosomal protein L15P [K02876]
  rplP (CTB_5241): LSU ribosomal protein L16P [K02878]
  rplQ (CTB_5091): LSU ribosomal protein L17P [K02879]
  rplR (CTB_5161): LSU ribosomal protein L18P [K02881]
  rplS (CTB_0281): LSU ribosomal protein L19P [K02884]
  rplB (CTB_5281): LSU ribosomal protein L2P [K02886]
  rplT (CTB_8431): LSU ribosomal protein L20P [K02887]
  rplU (CTB_4191): LSU ribosomal protein L21P [K02888]
  rplV (CTB_5261): LSU ribosomal protein L22P [K02890]
  rplW (CTB_5291): LSU ribosomal protein L23P [K02892]
  rplX (CTB_5201): LSU ribosomal protein L24P [K02895]
  rplY (CTB_8051): LSU ribosomal protein L25 [K02897]
  rpmA (CTB_4181): LSU ribosomal protein L27P [K02899]
  rpmB (CTB_0851): LSU ribosomal protein L28P [K02902]
  rpmC (CTB_5231): LSU ribosomal protein L29P [K02904]
  rplC (CTB_5311): LSU ribosomal protein L3P [K02906]
  rpmE (CTB_0221): LSU ribosomal protein L31P [K02909]
  rpmF (CTB_8171): LSU ribosomal protein L32 [K02911]
  rpmG (CTB_1491): LSU ribosomal protein L33P [K02913]
  rnpA (CTB_7901): ribonuclease P protein component [K02914]
  rpmI (CTB_8421): LSU ribosomal protein L35P [K02916]
  rpmJ (CTB_7911): LSU ribosomal protein L36P [K02919]
  rplD (CTB_5301): LSU ribosomal protein L1E [K02926]
  rplE (CTB_5191): LSU ribosomal protein L5P [K02931]
  rplF (CTB_5171): LSU ribosomal protein L6P [K02933]
  rplL (CTB_3111): LSU ribosomal protein L12P (L7/L12) [K02935]
  rplI (CTB_8091): LSU ribosomal protein L9 [K02939]
  rpsA (CTB_0971): SSU ribosomal protein S1P [K02945]
  rpsJ (CTB_4371): SSU ribosomal protein S10P [K02946]
  rpsK (CTB_5111): SSU ribosomal protein S11P [K02948]
  rpsL (CTB_4401): SSU ribosomal protein S12P [K02950]
  rpsM (CTB_5121): SSU ribosomal protein S13P [K02952]
  rpsN (CTB_7921): SSU ribosomal protein S14P [K02954]
  rpsO (CTB_8511): SSU ribosomal protein S15P [K02956]
  rpsP (CTB_0261): SSU ribosomal protein S16P [K02959]
  rpsQ (CTB_5221): SSU ribosomal protein S17P [K02961]
  rpsR (CTB_8081): SSU ribosomal protein S18 [K02963]
  rpsS (CTB_5271): SSU ribosomal protein S19P [K02965]
  rpsB (CTB_6851): SSU ribosomal protein S2 [K02967]
  rpsT (CTB_6211): SSU ribosomal protein S20P [K02968]
  rpsU (CTB_3401): SSU ribosomal protein S21P [K02970]
  rpsC (CTB_5251): SSU ribosomal protein S3P [K02982]
  rpsD (CTB_6301): SSU ribosomal protein S4P [K02986]
  rpsE (CTB_5151): SSU ribosomal protein S5P [K02988]
  rpsF (CTB_8071): SSU ribosomal protein S6P [K02990]
  rpsG (CTB_4391): SSU ribosomal protein S7P [K02992]
  rpsH (CTB_5181): SSU ribosomal protein S8P [K02994]
  rpsI (CTB_1251): SSU ribosomal protein S9P [K02996]
